A KEGG organism pathway
Organism: Helicobacter pylori Aklavik117 (Prokaryotes > Bacteria > Campylobacterota > Helicobacter) (part 3 of 4)
Genes are placed on KEGG's reference pathway by orthology. The organism may not use every step.

Reaction sequence 42 (genes listed for only part of it)
2. 1-Deoxy-D-xylulose 5-phosphate <=> 2-C-Methyl-D-erythritol 4-phosphate. 2-C-Methyl-D-erythritol 4-phosphate + NADP+ <=> 1-Deoxy-D-xylulose 5-phosphate + NADPH + H+ (R05688, EC 1.1.1.267). Catalysed by 1-deoxy-D-xylulose-5-phosphate reductoisomerase: HPAKL117_01090.
3. 2-C-Methyl-D-erythritol 4-phosphate <=> 4-(Cytidine 5'-diphospho)-2-C-methyl-D-erythritol. 2-C-Methyl-D-erythritol 4-phosphate + CTP <=> 4-(Cytidine 5'-diphospho)-2-C-methyl-D-erythritol + Diphosphate (R05633, EC 2.7.7.60). Catalysed by 2-C-methyl-D-erythritol 4-phosphate cytidylyltransferase / 2-C-methyl-D-erythritol 2,4-cyclodiphosphate synthase: ispDF (HPAKL117_02085).
4. 4-(Cytidine 5'-diphospho)-2-C-methyl-D-erythritol <=> 2-Phospho-4-(cytidine 5'-diphospho)-2-C-methyl-D-erythritol. 4-(Cytidine 5'-diphospho)-2-C-methyl-D-erythritol + ATP <=> 2-Phospho-4-(cytidine 5'-diphospho)-2-C-methyl-D-erythritol + ADP (R05634, EC 2.7.1.148). Catalysed by 4-diphosphocytidyl-2-C-methyl-D-erythritol kinase: HPAKL117_06905.
5. 2-Phospho-4-(cytidine 5'-diphospho)-2-C-methyl-D-erythritol <=> 2-C-Methyl-D-erythritol 2,4-cyclodiphosphate. 2-Phospho-4-(cytidine 5'-diphospho)-2-C-methyl-D-erythritol <=> 2-C-Methyl-D-erythritol 2,4-cyclodiphosphate + CMP (R05637, EC 4.6.1.12). Catalysed by 2-C-methyl-D-erythritol 4-phosphate cytidylyltransferase / 2-C-methyl-D-erythritol 2,4-cyclodiphosphate synthase: ispDF.
6. 2-C-Methyl-D-erythritol 2,4-cyclodiphosphate <=> 1-Hydroxy-2-methyl-2-butenyl 4-diphosphate. 2-C-Methyl-D-erythritol 2,4-cyclodiphosphate + 2 Reduced ferredoxin <=> 1-Hydroxy-2-methyl-2-butenyl 4-diphosphate + H2O + 2 Oxidized ferredoxin (R08689, EC 1.17.7.1). Catalysed by (E)-4-hydroxy-3-methylbut-2-enyl-diphosphate synthase: ispG (HPAKL117_02955). Alternatively: 1-Hydroxy-2-methyl-2-butenyl 4-diphosphate + H2O + Oxidized flavodoxin <=> 2-C-Methyl-D-erythritol 2,4-cyclodiphosphate + Reduced flavodoxin (R10859, EC 1.17.7.3). Catalysed by (E)-4-hydroxy-3-methylbut-2-enyl-diphosphate synthase: ispG.
7. 1-Hydroxy-2-methyl-2-butenyl 4-diphosphate <=> Isopentenyl diphosphate. 1-Hydroxy-2-methyl-2-butenyl 4-diphosphate + 2 Reduced ferredoxin + 2 H+ <=> Isopentenyl diphosphate + 2 Oxidized ferredoxin + H2O (R05884, EC 1.17.7.4). Catalysed by 4-hydroxy-3-methylbut-2-en-1-yl diphosphate reductase: ispH (HPAKL117_04920).
8. Isopentenyl diphosphate <=> Dimethylallyl diphosphate. Reaction R01123. No gene is listed for this step.

Reaction sequence 43 (genes listed for only part of it)
1. Pyruvate <=> (S)-2-Acetolactate. Reaction R00226. No gene is listed for this step.
2. (S)-2-Acetolactate <=> 3-Hydroxy-3-methyl-2-oxobutanoic acid (R05071, EC 1.1.1.86). Catalysed by ketol-acid reductoisomerase: HPAKL117_01635.
3. 3-Hydroxy-3-methyl-2-oxobutanoic acid => (R)-2,3-Dihydroxy-3-methylbutanoate. (R)-2,3-Dihydroxy-3-methylbutanoate + NADP+ <=> 3-Hydroxy-3-methyl-2-oxobutanoic acid + NADPH + H+ (R04440, EC 1.1.1.86). Catalysed by ketol-acid reductoisomerase: HPAKL117_01635.
  Alternative to steps 2-3: (S)-2-Acetolactate => (R)-2,3-Dihydroxy-3-methylbutanoate. (R)-2,3-Dihydroxy-3-methylbutanoate + NADP+ <=> (S)-2-Acetolactate + NADPH + H+ (R04439, EC 1.1.1.86). Catalysed by ketol-acid reductoisomerase: HPAKL117_01635.
4. (R)-2,3-Dihydroxy-3-methylbutanoate <=> 3-Methyl-2-oxobutanoic acid. Reaction R04441. No gene is listed for this step.
5. 3-Methyl-2-oxobutanoic acid <=> L-Valine. L-Valine + 2-Oxoglutarate <=> 3-Methyl-2-oxobutanoic acid + L-Glutamate (R01214, EC 2.6.1.42). Catalysed by branched-chain amino acid aminotransferase: HPAKL117_07045.
6. New starting compound: 2-Oxobutanoate <=> (S)-2-Aceto-2-hydroxybutanoate. Reaction R08648. No gene is listed for this step.
7. (S)-2-Aceto-2-hydroxybutanoate <=> (R)-3-Hydroxy-3-methyl-2-oxopentanoate (R05069, EC 1.1.1.86). Catalysed by ketol-acid reductoisomerase: HPAKL117_01635.
8. (R)-3-Hydroxy-3-methyl-2-oxopentanoate => (R)-2,3-Dihydroxy-3-methylpentanoate. (R)-2,3-Dihydroxy-3-methylpentanoate + NADP+ <=> (R)-3-Hydroxy-3-methyl-2-oxopentanoate + NADPH + H+ (R05068, EC 1.1.1.86). Catalysed by ketol-acid reductoisomerase: HPAKL117_01635.
9. (R)-2,3-Dihydroxy-3-methylpentanoate <=> (S)-3-Methyl-2-oxopentanoic acid. Reaction R05070. No gene is listed for this step.
10. (S)-3-Methyl-2-oxopentanoic acid <=> L-Isoleucine. L-Isoleucine + 2-Oxoglutarate <=> (S)-3-Methyl-2-oxopentanoic acid + L-Glutamate (R02199, EC 2.6.1.42). Catalysed by branched-chain amino acid aminotransferase: HPAKL117_07045.

Reaction sequence 44
1. L-Glutamine <=> Carbamoyl phosphate. 2 ATP + L-Glutamine + HCO3- + H2O <=> 2 ADP + Orthophosphate + L-Glutamate + Carbamoyl phosphate (R00575, EC 6.3.5.5). Catalysed by carbamoyl-phosphate synthase large subunit: carB (HPAKL117_04390); carbamoyl-phosphate synthase small subunit: HPAKL117_05865.
2. Carbamoyl phosphate <=> N-Carbamoyl-L-aspartate. Carbamoyl phosphate + L-Aspartate <=> Orthophosphate + N-Carbamoyl-L-aspartate (R01397, EC 2.1.3.2). Catalysed by aspartate carbamoyltransferase catalytic subunit: pyrB (HPAKL117_01775).
3. N-Carbamoyl-L-aspartate <=> (S)-Dihydroorotate. (S)-Dihydroorotate + H2O <=> N-Carbamoyl-L-aspartate (R01993, EC 3.5.2.3). Catalysed by dihydroorotase: HPAKL117_01325, HPAKL117_02745.
4. (S)-Dihydroorotate <=> Orotate. (S)-Dihydroorotate + Quinone <=> Orotate + Hydroquinone (R01868, EC 1.3.5.2). Catalysed by dihydroorotate dehydrogenase: HPAKL117_02130.
5. Orotate + 5-Phospho-alpha-D-ribose 1-diphosphate <=> Orotidine 5'-phosphate. Orotidine 5'-phosphate + Diphosphate <=> Orotate + 5-Phospho-alpha-D-ribose 1-diphosphate (R01870, EC 2.4.2.10). Catalysed by orotate phosphoribosyltransferase: pyrE (HPAKL117_05965).
6. Orotidine 5'-phosphate <=> UMP. Orotidine 5'-phosphate <=> UMP + CO2 (R00965, EC 4.1.1.23). Catalysed by orotidine-5'-phosphate decarboxylase: HPAKL117_00025.

Reaction sequence 45 (genes listed for only part of it)
1. L-Aspartate <=> Iminoaspartate. Reaction R00481 or R07410 or R07407. No gene is listed for this step.
2. Iminoaspartate <=> Quinolinate. Quinolinate + 2 H2O + Orthophosphate <=> Iminoaspartate + Glycerone phosphate (R04292, EC 2.5.1.72). Catalysed by quinolinate synthase: HPAKL117_06460.
3. Quinolinate <=> Nicotinate D-ribonucleotide. Nicotinate D-ribonucleotide + Diphosphate + CO2 <=> Quinolinate + 5-Phospho-alpha-D-ribose 1-diphosphate (R03348, EC 2.4.2.19). Catalysed by nicotinate-nucleotide pyrophosphorylase (carboxylating): HPAKL117_06455.
4. Nicotinate D-ribonucleotide <=> Deamino-NAD+. ATP + Nicotinate D-ribonucleotide <=> Diphosphate + Deamino-NAD+ (R03005, EC 2.7.7.18). Catalysed by nicotinate-nucleotide adenylyltransferase: HPAKL117_06355.
5. Deamino-NAD+ <=> NAD+. ATP + Deamino-NAD+ + Ammonia <=> AMP + Diphosphate + NAD+ (R00189, EC 6.3.1.5). Catalysed by NAD+ synthase: HPAKL117_01630.

Reaction sequence 46 (genes listed for only part of it)
1. L-Valine <=> 3-Methyl-2-oxobutanoic acid. Reaction R01214 (HPAKL117_07045), as in step 5 of reaction sequence 43.
2. 3-Methyl-2-oxobutanoic acid <=> 2-Dehydropantoate. 5,10-Methylenetetrahydrofolate + 3-Methyl-2-oxobutanoic acid + H2O <=> Tetrahydrofolate + 2-Dehydropantoate (R01226, EC 2.1.2.11). Catalysed by 3-methyl-2-oxobutanoate hydroxymethyltransferase: panB (HPAKL117_01895).
3. 2-Dehydropantoate <=> (R)-Pantoate. Reaction R02472. No gene is listed for this step.
4. New starting compound: L-Aspartate <=> beta-Alanine. L-Aspartate <=> beta-Alanine + CO2 (R00489, EC 4.1.1.11). Catalysed by aspartate 1-decarboxylase: HPAKL117_00150.
5. (R)-Pantoate + beta-Alanine <=> Pantothenate. ATP + (R)-Pantoate + beta-Alanine <=> AMP + Diphosphate + Pantothenate (R02473, EC 6.3.2.1). Catalysed by pantoate--beta-alanine ligase: panC (HPAKL117_00030).

Reaction sequence 47
1. Chorismate <=> Prephenate (R01715, EC 5.4.99.5). Catalysed by chorismate mutase: HPAKL117_01450.
2. Prephenate <=> 3-(4-Hydroxyphenyl)pyruvate. Prephenate + NAD+ <=> 3-(4-Hydroxyphenyl)pyruvate + CO2 + NADH + H+ (R01728, EC 1.3.1.12). Catalysed by prephenate dehydrogenase: HPAKL117_06590.
3. 3-(4-Hydroxyphenyl)pyruvate <=> L-Tyrosine. L-Tyrosine + 2-Oxoglutarate <=> 3-(4-Hydroxyphenyl)pyruvate + L-Glutamate (R00734, EC 2.6.1.1). Catalysed by aspartate aminotransferase: HPAKL117_03185.

Reaction sequence 48 (genes listed for only part of it)
1. Tetrahydrofolate <=> 5,10-Methylenetetrahydrofolate. 5,10-Methylenetetrahydrofolate + Glycine + H2O <=> Tetrahydrofolate + L-Serine (R00945, EC 2.1.2.1). Catalysed by glycine hydroxymethyltransferase: HPAKL117_00915.
2. 5,10-Methylenetetrahydrofolate <=> 5,10-Methenyltetrahydrofolate. 5,10-Methylenetetrahydrofolate + NADP+ <=> 5,10-Methenyltetrahydrofolate + NADPH (R01220, EC 1.5.1.5). Catalysed by methylenetetrahydrofolate dehydrogenase (NADP+) / methenyltetrahydrofolate cyclohydrolase: HPAKL117_02725.
3. 5,10-Methenyltetrahydrofolate <=> 10-Formyltetrahydrofolate. 5,10-Methenyltetrahydrofolate + H2O <=> 10-Formyltetrahydrofolate + H+ (R01655, EC 3.5.4.9). Catalysed by methylenetetrahydrofolate dehydrogenase (NADP+) / methenyltetrahydrofolate cyclohydrolase: HPAKL117_02725.
4. 10-Formyltetrahydrofolate <=> Tetrahydrofolate. Reaction R00943. No gene is listed for this step.

Reaction sequence 49 (genes listed for only part of it)
1. D-Fructose 6-phosphate <=> D-Mannose 6-phosphate. Reaction R00772. No gene is listed for this step.
2. D-Mannose 6-phosphate <=> D-Mannose 1-phosphate (R01818, EC 5.4.2.8). Catalysed by phosphomannomutase / phosphoglucomutase: HPAKL117_06055.
3. D-Mannose 1-phosphate <=> GDP-mannose. GTP + D-Mannose 1-phosphate <=> Diphosphate + GDP-mannose (R00885, EC 2.7.7.13). Catalysed by mannose-1-phosphate guanylyltransferase: HPAKL117_00190.
4. GDP-mannose <=> GDP-4-dehydro-6-deoxy-D-mannose. Reaction R00888 (HPAKL117_00195), as in step 1 of reaction sequence 31.
5. GDP-4-dehydro-6-deoxy-D-mannose <=> GDP-4-amino-4,6-dideoxy-alpha-D-mannose. Reaction R10460. No gene is listed for this step.

Reaction sequence 50 (genes listed for only part of it)
1. 3-Phospho-D-glycerate <=> 3-Phosphonooxypyruvate. 3-Phospho-D-glycerate + NAD+ <=> 3-Phosphonooxypyruvate + NADH + H+ (R01513, EC 1.1.1.95). Catalysed by D-3-phosphoglycerate dehydrogenase / 2-oxoglutarate reductase: HPAKL117_04935.
2. 3-Phosphonooxypyruvate <=> O-Phospho-L-serine. Reaction R04173. No gene is listed for this step.
3. O-Phospho-L-serine <=> L-Serine. O-Phospho-L-serine + H2O <=> L-Serine + Orthophosphate (R00582, EC 3.1.3.3). Catalysed by phosphoserine phosphatase: HPAKL117_03090.

Reaction sequence 51 (genes listed for only part of it)
1. Dimethylallyl diphosphate + Isopentenyl diphosphate <=> Geranyl diphosphate. Dimethylallyl diphosphate + Isopentenyl diphosphate <=> Diphosphate + Geranyl diphosphate (R01658, EC 2.5.1.1). Catalysed by farnesyl diphosphate synthase: HPAKL117_04440.
2. Geranyl diphosphate + Isopentenyl diphosphate <=> trans,trans-Farnesyl diphosphate. Geranyl diphosphate + Isopentenyl diphosphate <=> Diphosphate + trans,trans-Farnesyl diphosphate (R02003, EC 2.5.1.10). Catalysed by farnesyl diphosphate synthase: HPAKL117_04440.
3. trans,trans-Farnesyl diphosphate + Isopentenyl diphosphate <=> Geranylgeranyl diphosphate. Reaction R02061. No gene is listed for this step.

Reaction sequence 52 (genes listed for only part of it)
1. L-Methionine <=> S-Adenosyl-L-methionine. Orthophosphate + Diphosphate + S-Adenosyl-L-methionine <=> ATP + L-Methionine + H2O (R00177, EC 2.5.1.6). Catalysed by S-adenosylmethionine synthetase: HPAKL117_00980.
2. S-Adenosyl-L-methionine <=> S-Adenosyl-L-homocysteine. S-Adenosyl-L-methionine + DNA cytosine <=> S-Adenosyl-L-homocysteine + 5-Methylcytosine in DNA (R04858, EC 2.1.1.37). Catalysed by DNA (cytosine-5)-methyltransferase 1: HPAKL117_00225, HPAKL117_01725, HPAKL117_05270.
3. S-Adenosyl-L-homocysteine <=> L-Homocysteine. Reaction R00192. No gene is listed for this step.
4. L-Serine + L-Homocysteine <=> L-Cystathionine. Reaction R01290. No gene is listed for this step.

Reaction sequence 53 (genes listed for only part of it)
1. L-Arginine <=> Agmatine. L-Arginine <=> Agmatine + CO2 (R00566, EC 4.1.1.19). Catalysed by arginine decarboxylase: HPAKL117_04825.
2. Agmatine <=> Putrescine. Reaction R01157. No gene is listed for this step.
3. New starting compound: S-Adenosyl-L-methionine <=> S-Adenosylmethioninamine. Reaction R00178. No gene is listed for this step.
4. S-Adenosylmethioninamine + Putrescine <=> Spermidine. S-Adenosylmethioninamine + Putrescine <=> 5'-Methylthioadenosine + Spermidine (R01920, EC 2.5.1.16). Catalysed by spermidine synthase: speE (HPAKL117_03990).

Reaction sequence 54 (genes listed for only part of it)
1. GMP <=> Guanosine. GMP + H2O <=> Guanosine + Orthophosphate (R01227, EC 3.1.3.5). Catalysed by 5'/3'-nucleotidase: surE (HPAKL117_04445).
2. Guanosine <=> Guanine. Guanosine + Orthophosphate <=> Guanine + alpha-D-Ribose 1-phosphate (R02147, EC 2.4.2.1). Catalysed by purine-nucleoside phosphorylase: HPAKL117_05570.
3. Guanine <=> Xanthine. Reaction R01676. No gene is listed for this step.
4. Xanthine <=> Urate. Reaction R02103 or R02107. No gene is listed for this step.

Reaction sequence 55 (genes listed for only part of it)
1. Sedoheptulose 7-phosphate <=> D-glycero-alpha-D-manno-Heptose 7-phosphate (R09769, EC 5.3.1.28). Catalysed by D-sedoheptulose 7-phosphate isomerase: HPAKL117_04100.
2. D-glycero-alpha-D-manno-Heptose 7-phosphate <=> D-glycero-alpha-D-manno-Heptose 1,7-bisphosphate. Reaction R09770. No gene is listed for this step.
3. D-glycero-alpha-D-manno-Heptose 1,7-bisphosphate <=> D-glycero-alpha-D-manno-Heptose 1-phosphate. D-glycero-alpha-D-manno-Heptose 1,7-bisphosphate + H2O <=> D-glycero-alpha-D-manno-Heptose 1-phosphate + Orthophosphate (R09771, EC 3.1.3.83). Catalysed by D-glycero-D-manno-heptose 1,7-bisphosphate phosphatase: HPAKL117_04115.
4. D-glycero-alpha-D-manno-Heptose 1-phosphate <=> GDP-D-glycero-alpha-D-manno-heptose. Reaction R09772. No gene is listed for this step.

Further reactions
  3-Oxohexanoyl-CoA <=> Butanoyl-CoA + Acetyl-CoA. Acetyl-CoA + Butanoyl-CoA <=> CoA + 3-Oxohexanoyl-CoA (R01177, EC 2.3.1.9). Catalysed by acetyl-CoA C-acetyltransferase: HPAKL117_03260.
  Acetoacetyl-CoA <=> Acetyl-CoA. 2 Acetyl-CoA <=> CoA + Acetoacetyl-CoA (R00238, EC 2.3.1.9). Catalysed by acetyl-CoA C-acetyltransferase: HPAKL117_03260.
  2-Hydroxymuconate <=> gamma-Oxalocrotonate (R03966, EC 5.3.2.6). Catalysed by 4-oxalocrotonate tautomerase: HPAKL117_04415.
  2-Hydroxy-5-methyl-cis,cis-muconate <=> 2-Oxo-5-methyl-cis-muconate (R05389, EC 5.3.2.6). Catalysed by 4-oxalocrotonate tautomerase: HPAKL117_04415.
  2-Oxoglutarate <=> L-Glutamate. L-Glutamate + NADP+ + H2O <=> 2-Oxoglutarate + Ammonia + NADPH + H+ (R00248, EC 1.4.1.4). Catalysed by glutamate dehydrogenase (NADP+): HPAKL117_05020.
  5'-Methylthioadenosine <=> 5-Methylthio-D-ribose. 5'-Methylthioadenosine + H2O <=> Adenine + 5-Methylthio-D-ribose (R01401, EC 3.2.2.9). Catalysed by adenosylhomocysteine/aminodeoxyfutalosine nucleosidase: HPAKL117_00430.
  5-Phosphoribosylamine <=> 5'-Phosphoribosylglycinamide. ATP + 5-Phosphoribosylamine + Glycine <=> ADP + Orthophosphate + 5'-Phosphoribosylglycinamide (R04144, EC 6.3.4.13). Catalysed by phosphoribosylamine---glycine ligase: HPAKL117_05765.
  1-(5'-Phosphoribosyl)-5-amino-4-(N-succinocarboxamide)-imidazole <=> 1-(5'-Phosphoribosyl)-5-amino-4-imidazolecarboxamide. 1-(5'-Phosphoribosyl)-5-amino-4-(N-succinocarboxamide)-imidazole <=> Fumarate + 1-(5'-Phosphoribosyl)-5-amino-4-imidazolecarboxamide (R04559, EC 4.3.2.2). Catalysed by adenylosuccinate lyase: HPAKL117_05210.
  trans-Anhydromevalonate 5-phosphate <=> Isopentenyl phosphate. trans-Anhydromevalonate 5-phosphate <=> Isopentenyl phosphate + CO2 (R12895, EC 4.1.1.126). Catalysed by flavin prenyltransferase: HPAKL117_07085.
  Glycolate + Oxygen <=> Glyoxylate + Hydrogen peroxide (R00475, EC 1.1.3.15). Catalysed by glycolate dehydrogenase FAD-linked subunit: HPAKL117_02540.
  D-Ribulose 1-phosphate <=> Glycerone phosphate. D-Ribulose 1-phosphate <=> Glycerone phosphate + Glycolaldehyde (R12696, EC 4.1.2.17). Catalysed by L-fuculose-phosphate aldolase: HPAKL117_00550.
  4-Amino-5-hydroxymethyl-2-methylpyrimidine diphosphate + 2-(2-Carboxy-4-methylthiazol-5-yl)ethyl phosphate <=> Thiamin monophosphate. 4-Amino-5-hydroxymethyl-2-methylpyrimidine diphosphate + 2-(2-Carboxy-4-methylthiazol-5-yl)ethyl phosphate <=> Thiamin monophosphate + Diphosphate + CO2 (R10712, EC 2.5.1.3). Catalysed by thiamine-phosphate pyrophosphorylase: thiE.
  Demethylmenaquinol <=> Menaquinol. Demethylmenaquinol + S-Adenosyl-L-methionine <=> Menaquinol + S-Adenosyl-L-homocysteine (R09736, EC 2.1.1.163). Catalysed by demethylmenaquinone methyltransferase / 2-methoxy-6-polyprenyl-1,4-benzoquinol methylase: ubiE (HPAKL117_07125).
  4-Hydroxybenzoate + all-trans-Polyprenyl diphosphate <=> 4-Hydroxy-3-polyprenylbenzoate. all-trans-Polyprenyl diphosphate + 4-Hydroxybenzoate <=> 4-Hydroxy-3-polyprenylbenzoate + Diphosphate (R05000, EC 2.5.1.39). Catalysed by 4-hydroxybenzoate polyprenyltransferase: ubiA (HPAKL117_06480).
  4-Hydroxy-3-polyprenylbenzoate <=> 2-Polyprenylphenol. 2-Polyprenylphenol + CO2 <=> 4-Hydroxy-3-polyprenylbenzoate (R04985, EC 4.1.1.98). Catalysed by 4-hydroxy-3-polyprenylbenzoate decarboxylase: HPAKL117_04940; flavin prenyltransferase: HPAKL117_07085.
  2-Methoxy-6-all-trans-polyprenyl-1,4-benzoquinol <=> 5-Methoxy-2-methyl-3-(all-trans-polyprenyl)benzene-1,4-diol. S-Adenosyl-L-methionine + 2-Methoxy-6-all-trans-polyprenyl-1,4-benzoquinol <=> S-Adenosyl-L-homocysteine + 5-Methoxy-2-methyl-3-(all-trans-polyprenyl)benzene-1,4-diol (R09737, EC 2.1.1.201). Catalysed by demethylmenaquinone methyltransferase / 2-methoxy-6-polyprenyl-1,4-benzoquinol methylase: ubiE.
  L-Cystathionine <=> L-Homocysteine. L-Cystathionine + H2O <=> L-Homocysteine + Ammonia + Pyruvate (R01286, EC 4.4.1.13). Catalysed by cysteine-S-conjugate beta-lyase: HPAKL117_00515.
  Coproporphyrin III <=> Fe-coproporphyrin III. Fe-coproporphyrin III + 2 H+ <=> Coproporphyrin III + Fe2+ (R11329, EC 4.99.1.9). Catalysed by protoporphyrin/coproporphyrin ferrochelatase: hemH.
  (Z)-But-2-ene-1,2,3-tricarboxylate <=> (2S,3R)-3-Hydroxybutane-1,2,3-tricarboxylate. (2S,3R)-3-Hydroxybutane-1,2,3-tricarboxylate <=> (Z)-But-2-ene-1,2,3-tricarboxylate + H2O (R04425, EC 4.2.1.99). Catalysed by aconitate hydratase 2 / 2-methylisocitrate dehydratase: HPAKL117_03715.
  L-Leucine <=> 4-Methyl-2-oxopentanoate. L-Leucine + 2-Oxoglutarate <=> 4-Methyl-2-oxopentanoate + L-Glutamate (R01090, EC 2.6.1.42). Catalysed by branched-chain amino acid aminotransferase: HPAKL117_07045.
  Oxaloacetate <=> L-Aspartate. L-Aspartate + 2-Oxoglutarate <=> Oxaloacetate + L-Glutamate (R00355, EC 2.6.1.1). Catalysed by aspartate aminotransferase: HPAKL117_03185.
  Anthraniloyl-CoA <=> 2-Methylquinolin-4-ol. Anthraniloyl-CoA + 2 Malonyl-CoA <=> 2-Methylquinolin-4-ol + 3 CO2 + 3 CoA (R12049, EC 2.3.1.-). Catalysed by acyl carrier protein: acpP (HPAKL117_02640).
  Indoleglycerol phosphate <=> Indole. Indoleglycerol phosphate <=> Indole + D-Glyceraldehyde 3-phosphate (R02340, EC 4.2.1.20). Catalysed by tryptophan synthase alpha chain: trpA; tryptophan synthase beta chain: HPAKL117_06070.
  O-Phospho-4-hydroxy-L-threonine <=> 2-Amino-3-oxo-4-phosphonooxybutyrate. O-Phospho-4-hydroxy-L-threonine + NAD+ <=> 2-Amino-3-oxo-4-phosphonooxybutyrate + NADH + H+ (R05681, EC 1.1.1.262). Catalysed by 4-hydroxythreonine-4-phosphate dehydrogenase: pdxA (HPAKL117_07780).
  2-Amino-3-oxo-4-phosphonooxybutyrate <=> 3-Amino-2-oxopropyl phosphate. 2-Amino-3-oxo-4-phosphonooxybutyrate <=> 3-Amino-2-oxopropyl phosphate + CO2 (R07406, EC 1.1.1.262). Catalysed by 4-hydroxythreonine-4-phosphate dehydrogenase: pdxA.
  3-Amino-2-oxopropyl phosphate <=> Pyridoxine phosphate. 3-Amino-2-oxopropyl phosphate + 1-Deoxy-D-xylulose 5-phosphate <=> Pyridoxine phosphate + Orthophosphate + 2 H2O (R05838, EC 2.6.99.2). Catalysed by pyridoxine 5-phosphate synthase: HPAKL117_07775.
  IMP <=> Inosine. IMP + H2O <=> Inosine + Orthophosphate (R01126, EC 3.1.3.5). Catalysed by 5'/3'-nucleotidase: surE.
  AMP <=> Adenosine. AMP + H2O <=> Adenosine + Orthophosphate (R00183, EC 3.1.3.5). Catalysed by 5'/3'-nucleotidase: surE.
  Inosine <=> Hypoxanthine. Inosine + Orthophosphate <=> Hypoxanthine + alpha-D-Ribose 1-phosphate (R01863, EC 2.4.2.1). Catalysed by purine-nucleoside phosphorylase: HPAKL117_05570.
  Thiamine <=> Thiamin diphosphate. ATP + Thiamine <=> AMP + Thiamin diphosphate (R00619, EC 2.7.6.2). Catalysed by thiamine pyrophosphokinase: HPAKL117_06125.
  S-Adenosyl-L-homocysteine <=> S-Ribosyl-L-homocysteine. S-Adenosyl-L-homocysteine + H2O <=> S-Ribosyl-L-homocysteine + Adenine (R00194, EC 3.2.2.9). Catalysed by adenosylhomocysteine/aminodeoxyfutalosine nucleosidase: HPAKL117_00430.
  S-Ribosyl-L-homocysteine <=> L-Homocysteine. S-Ribosyl-L-homocysteine <=> (S)-4,5-Dihydroxypentane-2,3-dione + L-Homocysteine (R01291, EC 4.4.1.21). Catalysed by S-ribosylhomocysteine lyase: HPAKL117_00510.
  7,8-Dihydroneopterin 3'-triphosphate <=> 6-Pyruvoyltetrahydropterin. 7,8-Dihydroneopterin 3'-triphosphate <=> 6-Pyruvoyltetrahydropterin + Triphosphate (R04286, EC 4.2.3.12). Catalysed by 6-pyruvoyltetrahydropterin/6-carboxytetrahydropterin synthase: HPAKL117_04455.
  6-Amino-6-deoxyfutalosine <=> Futalosine. 6-Amino-6-deoxyfutalosine + H2O <=> Futalosine + Ammonia (R10695, EC 3.5.4.40). Catalysed by aminodeoxyfutalosine deaminase: HPAKL117_01330.
  Ammonia <=> L-Glutamine. ATP + L-Glutamate + Ammonia <=> ADP + Orthophosphate + L-Glutamine (R00253, EC 6.3.1.2). Catalysed by glutamine synthetase: HPAKL117_02555.
  L-Arginine <=> L-Ornithine + Urea. L-Arginine + H2O <=> L-Ornithine + Urea (R00551, EC 3.5.3.1). Catalysed by arginase: HPAKL117_07400.
  L-Serine <=> Pyruvate. L-Serine <=> Pyruvate + Ammonia (R00220, EC 4.3.1.17). Catalysed by L-serine dehydratase: HPAKL117_00640.
  8-Amino-7-(carboxyamino)nonanoate <=> Dethiobiotin. 8-Amino-7-(carboxyamino)nonanoate + ATP <=> Dethiobiotin + ADP + Orthophosphate (R12934, EC 6.3.3.3). Catalysed by dethiobiotin synthetase: HPAKL117_00125.
  UDP-N-acetyl-2-amino-2-deoxy-D-glucuronate <=> UDP-2-acetamido-2-deoxy-alpha-D-ribo-hex-3-uluronate. UDP-N-acetyl-2-amino-2-deoxy-D-glucuronate + NAD+ <=> UDP-2-acetamido-2-deoxy-alpha-D-ribo-hex-3-uluronate + NADH + H+ (R10140, EC 1.1.1.335). Catalysed by UDP-N-acetyl-2-amino-2-deoxyglucuronate dehydrogenase: HPAKL117_03210.
  Decaprenol phosphate + UDP-N-acetyl-D-glucosamine <=> GlcNAc-pyrophosphoryldecaprenol. UDP-N-acetyl-D-glucosamine + Decaprenol phosphate <=> UMP + GlcNAc-pyrophosphoryldecaprenol (R12075, EC 2.7.8.35). Catalysed by UDP-GlcNAc:undecaprenyl-phosphate/decaprenyl-phosphate GlcNAc-1-phosphate transferase: HPAKL117_07770.
  (S)-1-Pyrroline-5-carboxylate <=> L-Proline. L-Proline + NADP+ <=> (S)-1-Pyrroline-5-carboxylate + NADPH + H+ (R01251, EC 1.5.1.2). Catalysed by pyrroline-5-carboxylate reductase: HPAKL117_05450.
  UDP-alpha-D-galactose <=> UDP-glucose. UDP-glucose <=> UDP-alpha-D-galactose (R00291, EC 5.1.3.2). Catalysed by UDP-glucose 4-epimerase: HPAKL117_05115.
  1-Acyl-sn-glycerol 3-phosphate <=> Phosphatidate. Phosphatidate + CoA <=> 1-Acyl-sn-glycerol 3-phosphate + Acyl-CoA (R02241, EC 2.3.1.51). Catalysed by 1-acyl-sn-glycerol-3-phosphate acyltransferase: HPAKL117_06415.
  (S)-1-Pyrroline-5-carboxylate <=> L-Proline. L-Proline + NAD+ <=> (S)-1-Pyrroline-5-carboxylate + NADH + H+ (R01248, EC 1.5.1.2). Catalysed by pyrroline-5-carboxylate reductase: HPAKL117_05450.
  Phenylpyruvate <=> L-Phenylalanine. L-Phenylalanine + 2-Oxoglutarate <=> Phenylpyruvate + L-Glutamate (R00694, EC 2.6.1.1). Catalysed by aspartate aminotransferase: HPAKL117_03185.
  D-Glucose 1-phosphate <=> D-Glucose 6-phosphate (R08639, EC 5.4.2.2). Catalysed by phosphomannomutase / phosphoglucomutase: HPAKL117_06055.
  Ubiquinone + NADH + H+ => Ubiquinol + NAD+. Ubiquinone + NADH + H+ + 4 H+ <=> Ubiquinol + NAD+ + 4 H+ (R11945, EC 7.1.1.2). Catalysed by NADH-quinone oxidoreductase subunit A: HPAKL117_05980; NADH-quinone oxidoreductase subunit B: HPAKL117_05985; NADH-quinone oxidoreductase subunit C: HPAKL117_05990; NADH-quinone oxidoreductase subunit D: HPAKL117_05995; NADH-quinone oxidoreductase subunit E: HPAKL117_06000; NADH-quinone oxidoreductase subunit F: HPAKL117_06005; NADH-quinone oxidoreductase subunit G: HPAKL117_06010; NADH-quinone oxidoreductase subunit H: HPAKL117_06015; NADH-quinone oxidoreductase subunit I: HPAKL117_06020; NADH-quinone oxidoreductase subunit J: HPAKL117_06025; NADH-quinone oxidoreductase subunit K: HPAKL117_06030; NADH-quinone oxidoreductase subunit L: HPAKL117_06035; NADH-quinone oxidoreductase subunit M: HPAKL117_06040; NADH-quinone oxidoreductase subunit N: HPAKL117_06045.
  D-Ribose 5-phosphate <=> 5-Phospho-alpha-D-ribose 1-diphosphate. ATP + D-Ribose 5-phosphate <=> AMP + 5-Phospho-alpha-D-ribose 1-diphosphate (R01049, EC 2.7.6.1). Catalysed by ribose-phosphate pyrophosphokinase: HPAKL117_03520.
  Malonyl-[acyl-carrier protein] + Hexadecanoyl-[acp] <=> 3-Oxostearoyl-[acp]. Hexadecanoyl-[acp] + Malonyl-[acyl-carrier protein] <=> 3-Oxostearoyl-[acp] + Acyl-carrier protein + CO2 (R07762, EC 2.3.1.179). Catalysed by 3-oxoacyl-[acyl-carrier-protein] synthase II: HPAKL117_02635.
  3-Oxostearoyl-[acp] <=> (3R)-3-Hydroxyoctadecanoyl-[acyl-carrier protein]. 3-Oxostearoyl-[acp] + NADPH + H+ <=> (3R)-3-Hydroxyoctadecanoyl-[acyl-carrier protein] + NADP+ (R07763, EC 1.1.1.100). Catalysed by 3-oxoacyl-[acyl-carrier protein] reductase: fabG.
  (3R)-3-Hydroxyoctadecanoyl-[acyl-carrier protein] <=> (2E)-Octadecenoyl-[acp]. (3R)-3-Hydroxyoctadecanoyl-[acyl-carrier protein] <=> (2E)-Octadecenoyl-[acp] + H2O (R07764, EC 2.3.1.-, 4.2.1.-). Catalysed by 3-hydroxyacyl-[acyl-carrier-protein] dehydratase: fabZ.
  (2E)-Octadecenoyl-[acp] <=> Octadecanoyl-[acyl-carrier protein]. (2E)-Octadecenoyl-[acp] + NADH + H+ <=> Octadecanoyl-[acyl-carrier protein] + NAD+ (R07765, EC 1.3.1.9). Catalysed by enoyl-[acyl-carrier protein] reductase I: HPAKL117_00970.
  CoA <=> Acyl-carrier protein. CoA + Apo-[acyl-carrier protein] <=> Adenosine 3',5'-bisphosphate + Acyl-carrier protein (R01625, EC 2.7.8.7). Catalysed by holo-[acyl-carrier protein] synthase: acpS (HPAKL117_03850).
  Acetoacetyl-CoA <=> Acetoacetate. Succinyl-CoA + Acetoacetate <=> Succinate + Acetoacetyl-CoA (R00410, EC 2.8.3.5). Catalysed by 3-oxoacid CoA-transferase subunit A: HPAKL117_03265; 3-oxoacid CoA-transferase subunit B: HPAKL117_03270.
  Propanoyl-CoA <=> Propanoyl phosphate. Propanoyl-CoA + Orthophosphate <=> Propanoyl phosphate + CoA (R00921, EC 2.3.1.8). Catalysed by phosphate acetyltransferase: HPAKL117_04330.
  Fumarate <=> L-Aspartate. L-Aspartate <=> Fumarate + Ammonia (R00490, EC 4.3.1.1). Catalysed by aspartate ammonia-lyase: aspA (HPAKL117_03075).
  L-Glutamate <=> L-Glutamine. L-Glutamine + H2O <=> L-Glutamate + Ammonia (R00256, EC 6.3.5.5). Catalysed by carbamoyl-phosphate synthase large subunit: carB; carbamoyl-phosphate synthase small subunit: HPAKL117_05865.
  2-Oxoglutaramate <=> 2-Oxoglutarate. 2-Oxoglutaramate + H2O <=> 2-Oxoglutarate + Ammonia (R00269, EC 3.5.1.3). Catalysed by omega-amidase: HPAKL117_01540.
  L-Glutamate <=> D-Glutamate (R00260, EC 5.1.1.3). Catalysed by glutamate racemase: HPAKL117_02595.
  L-Glutamate <=> (S)-1-Pyrroline-5-carboxylate. (S)-1-Pyrroline-5-carboxylate + NAD+ + 2 H2O <=> L-Glutamate + NADH + H+ (R00707, EC 1.2.1.88). Catalysed by RHH-type transcriptional regulator, proline utilization regulon repressor / proline dehydrogenase / delta 1-pyrroline-5-carboxylate dehydrogenase: HPAKL117_00255.
  (4R)-4-Hydroxy-2-oxoglutarate <=> L-erythro-4-Hydroxyglutamate. L-erythro-4-Hydroxyglutamate + 2-Oxoglutarate <=> (4R)-4-Hydroxy-2-oxoglutarate + L-Glutamate (R05052, EC 2.6.1.1). Catalysed by aspartate aminotransferase: HPAKL117_03185.
  L-erythro-4-Hydroxyglutamate <=> L-1-Pyrroline-3-hydroxy-5-carboxylate. L-1-Pyrroline-3-hydroxy-5-carboxylate + NAD+ + 2 H2O <=> L-erythro-4-Hydroxyglutamate + NADH + H+ (R04444, EC 1.2.1.88). Catalysed by RHH-type transcriptional regulator, proline utilization regulon repressor / proline dehydrogenase / delta 1-pyrroline-5-carboxylate dehydrogenase: HPAKL117_00255.
  L-erythro-4-Hydroxyglutamate <=> L-1-Pyrroline-3-hydroxy-5-carboxylate. L-1-Pyrroline-3-hydroxy-5-carboxylate + NADP+ + 2 H2O <=> L-erythro-4-Hydroxyglutamate + NADPH + H+ (R04445, EC 1.2.1.88). Catalysed by RHH-type transcriptional regulator, proline utilization regulon repressor / proline dehydrogenase / delta 1-pyrroline-5-carboxylate dehydrogenase: HPAKL117_00255.
  L-erythro-4-Hydroxyglutamate <=> L-4-Hydroxyglutamate semialdehyde. L-erythro-4-Hydroxyglutamate + NADH + H+ <=> L-4-Hydroxyglutamate semialdehyde + NAD+ + H2O (R05051, EC 1.2.1.88). Catalysed by RHH-type transcriptional regulator, proline utilization regulon repressor / proline dehydrogenase / delta 1-pyrroline-5-carboxylate dehydrogenase: HPAKL117_00255.
  Glyoxylate <=> Glycolate. Glycolate + Acceptor <=> Glyoxylate + Reduced acceptor (R00476, EC 1.1.99.14). Catalysed by glycolate dehydrogenase FAD-linked subunit: HPAKL117_02540.
  Pyruvate <=> (R)-Lactate. (R)-Lactate + Acceptor <=> Pyruvate + Reduced acceptor (R00297, EC 1.1.99.6). Catalysed by D-lactate dehydrogenase: HPAKL117_05780.
  Pyruvate <=> L-Cysteine. L-Cysteine + H2O <=> Hydrogen sulfide + Pyruvate + Ammonia (R00782, EC 4.4.1.13). Catalysed by cysteine-S-conjugate beta-lyase: HPAKL117_00515.
  L-Cystine <=> Thiocysteine. L-Cystine + H2O <=> Pyruvate + Ammonia + Thiocysteine (R02408, EC 4.4.1.13). Catalysed by cysteine-S-conjugate beta-lyase: HPAKL117_00515.
  L-Cysteate <=> 3-Sulfopyruvate. L-Cysteate + 2-Oxoglutarate <=> 3-Sulfopyruvate + L-Glutamate (R02433, EC 2.6.1.1). Catalysed by aspartate aminotransferase: HPAKL117_03185.
  D-Alanine <=> D-Alanyl-D-alanine. ATP + 2 D-Alanine <=> ADP + Orthophosphate + D-Alanyl-D-alanine (R01150, EC 6.3.2.4). Catalysed by D-alanine-D-alanine ligase: ddl (HPAKL117_03495).
  3-Sulfinylpyruvate <=> 3-Sulfino-L-alanine. 3-Sulfino-L-alanine + 2-Oxoglutarate <=> 3-Sulfinylpyruvate + L-Glutamate (R02619, EC 2.6.1.1). Catalysed by aspartate aminotransferase: HPAKL117_03185.
  L-Cysteine + [Enzyme]-cysteine <=> [Enzyme]-S-sulfanylcysteine. [Enzyme]-cysteine + L-Cysteine <=> [Enzyme]-S-sulfanylcysteine + L-Alanine (R07460, EC 2.8.1.7). Catalysed by cysteine desulfurase: HPAKL117_01110.
  Mercaptopyruvate <=> L-Cysteine. L-Cysteine + 2-Oxoglutarate <=> Mercaptopyruvate + Glutamate (R00896, EC 2.6.1.1). Catalysed by aspartate aminotransferase: HPAKL117_03185.
  (9Z,12Z,15Z)-Octadecatrienoic acid <=> Phosphatidylcholine. Phosphatidylcholine + H2O <=> 1-Acyl-sn-glycero-3-phosphocholine + (9Z,12Z,15Z)-Octadecatrienoic acid (R07859, EC 3.1.1.4). Catalysed by phospholipase A1/A2: HPAKL117_02500.
  (9Z,12Z,15Z)-Octadecatrienoic acid <=> Phosphatidylcholine. Phosphatidylcholine + H2O <=> 2-Acyl-sn-glycero-3-phosphocholine + (9Z,12Z,15Z)-Octadecatrienoic acid (R07860, EC 3.1.1.32). Catalysed by phospholipase A1/A2: HPAKL117_02500.
  D-Phenylalanine <=> Phenylpyruvate. D-Phenylalanine + H2O + Quinone <=> Phenylpyruvate + Ammonia + Hydroquinone (R01374, EC 1.4.5.1). Catalysed by D-amino-acid dehydrogenase: HPAKL117_04515.
  2-Phenylacetamide <=> Phenylacetic acid. 2-Phenylacetamide + H2O <=> Phenylacetic acid + Ammonia (R02540, EC 3.5.1.4). Catalysed by amidase: amiE (HPAKL117_01465).
  GTP <=> Guanosine 3'-diphosphate 5'-triphosphate. ATP + GTP <=> AMP + Guanosine 3'-diphosphate 5'-triphosphate (R00429, EC 2.7.6.5). Catalysed by GTP diphosphokinase / guanosine-3',5'-bis(diphosphate) 3'-diphosphatase: HPAKL117_03695.
  Guanosine 3'-diphosphate 5'-triphosphate <=> Guanosine 3',5'-bis(diphosphate). Guanosine 3'-diphosphate 5'-triphosphate + H2O <=> Guanosine 3',5'-bis(diphosphate) + Orthophosphate (R03409, EC 3.6.1.11, 3.6.1.40). Catalysed by exopolyphosphatase / guanosine-5'-triphosphate,3'-diphosphate pyrophosphatase: HPAKL117_01385.
  Guanosine 3',5'-bis(diphosphate) <=> GDP. Guanosine 3',5'-bis(diphosphate) + H2O <=> GDP + Diphosphate (R00336, EC 3.1.7.2). Catalysed by GTP diphosphokinase / guanosine-3',5'-bis(diphosphate) 3'-diphosphatase: HPAKL117_03695.
  3',5'-Cyclic GMP <=> GMP. 3',5'-Cyclic GMP + H2O <=> GMP (R01234, EC 3.1.4.17). Catalysed by 3',5'-cyclic-nucleotide phosphodiesterase: HPAKL117_01970.
  Guanine <=> GMP. GMP + Diphosphate <=> Guanine + 5-Phospho-alpha-D-ribose 1-diphosphate (R01229, EC 2.4.2.22). Catalysed by xanthine phosphoribosyltransferase: HPAKL117_03480.
  Xanthine <=> Xanthosine 5'-phosphate. Xanthosine 5'-phosphate + Diphosphate <=> Xanthine + 5-Phospho-alpha-D-ribose 1-diphosphate (R02142, EC 2.4.2.22). Catalysed by xanthine phosphoribosyltransferase: HPAKL117_03480.
  Xanthosine 5'-phosphate <=> Xanthosine. Xanthosine 5'-phosphate + H2O <=> Xanthosine + Orthophosphate (R02719, EC 3.1.3.5). Catalysed by 5'/3'-nucleotidase: surE.

Name of this pathway: Metabolic pathways - Helicobacter pylori Aklavik117
KEGG pathway hpya01100
